Lysine biosynthesis in Listeria monocytogenes serotype 1/2a str. 98-2035
Subsystem of 1196178.3 (emmamglass/PATHGENN), a genome-scale metabolic model of Listeria monocytogenes serotype 1/2a str. 98-2035. It holds 12 reactions and 19 genes.
The model file names no subsystems; reactions are grouped by the subsystem or pathway that their identifiers have in BiGG, VMH, KEGG or MetaCyc, so a group may be only a fragment of its pathway.
Identifiers like lacy:A4V08_35160 are KEGG genes, often of other species, which seem to stand in for this genome's matching genes.

reaction | equation | compartment | EC | gene rule | PMID
N-Succinyl-LL-2,6-diaminoheptanedioate amidohydrolase | N-Succinyl-L-2,6-diaminopimelate + H2O ⇌ Succinate + LL-2,6-Diaminopimelate | cytosol | 3.5.1.18 | lacy:A4V08_35160 or skl:C7J89_02830 or lmn:LM5578_0310 or lmn:LM5578_1767 | -
N6-Acetyl-LL-2,6-diaminoheptanedioate amidohydrolase | N-acetyl-LL-2,6-diaminopimelate + H2O ⇌ LL-2,6-Diaminopimelate + Acetate | cytosol | 3.5.1.47 | lmo:lmo1012 | -
DAPE | LL-2,6-Diaminopimelate ⇌ meso-2,6-Diaminopimelate | cytosol | 5.1.1.7 | lmo:lmo2018 | -
DAP-decarboxylase | meso-2,6-Diaminopimelate + H+ → L-Lysine + CO2 | cytosol | 4.1.1.20 | lmn:LM5578_2153 | -
Udp-N-Acetylmuramoyl-L-Alanyl-D-Glutamate:(L)-Meso-2,6-Diaminoheptanedioate Gamma-Ligase (Adp-Forming) | ATP + meso-2,6-Diaminopimelate + UDP-N-acetylmuramoyl-L-alanyl-D-glutamate → UDP-N-acetylmuramoyl-L-alanyl-D-gamma-glutamyl-meso-2-6-diaminopimelate + ADP + Phosphate + H+ | cytosol | 6.3.2.13 | lmn:LM5578_2241 | -
UDP-N-acetylmuramoyl-L-alanyl-D-glutamyl-meso-2,6-diaminopimeloyl-D-alanyl-D-alanine synthetase | UDP-N-acetylmuramoyl-L-alanyl-D-gamma-glutamyl-meso-2-6-diaminopimelate + ATP + Ala-Ala ⇌ UDP-N-acetylmuramoyl-L-alanyl-D-glutamyl-6-carboxy-L-lysyl-D-alanyl- D-alanine + ADP + Phosphate + H+ | cytosol | 6.3.2.10, 6.3.2.15 | hmo:HM1_1592 or halk:CUU95_12670 or lmn:LM5578_0935 or dsf:UWK_01734 or kim:G3T16_04170 | -
(S)-2,3,4,5-tetrahydropyridine-2,6-dicarboxylate:NAD(P)+ oxidoreductase | tetrahydrodipicolinate + NAD ⇌ Dihydrodipicolinate + NADH + H+ | cytosol | 1.3.1.26 | lmo:lmo1907 | -
(S)-2,3,4,5-tetrahydropyridine-2,6-dicarboxylate:NAD(P)+ oxidoreductase | NADP + tetrahydrodipicolinate ⇌ NADPH + H+ + Dihydrodipicolinate | cytosol | 1.3.1.26 | lmo:lmo1907 | -
Acetyl-L,L-diaminopimelate aminotransferase | N-acetyl-LL-2,6-diaminopimelate + 2-Oxoglutarate ⇌ L-2-Acetamido-6-oxopimelate + L-Glutamate | cytosol | 2.6.1.- | lmn:LM5578_1088 | -
2-Aminoadipic Aminotransferase | L-2-Aminoadipate + 2-Oxoglutarate ⇌ 2-Oxoadipate + L-Glutamate | cytosol | 2.6.1.39 | lmoe:BN418_2525 or clb:Clo1100_2190 | -
N-Succinyl-L-2,6-Diaminoheptanedioate:2-Oxoglutarate Amino-Transferase | 2-Oxoglutarate + N-Succinyl-L-2,6-diaminopimelate ⇌ N-Succinyl-L-2-amino-6-oxopimelate + L-Glutamate | cytosol | 2.6.1.17 | lmo:lmo1588 | -
Acetyl-CoA:L-2,3,4,5-tetrahydrodipicolinate N2-acetyltransferase | H2O + Acetyl-CoA + tetrahydrodipicolinate ⇌ L-2-Acetamido-6-oxopimelate + CoA | cytosol | 2.3.1.89 | lmo:lmo1011 | -